# Nucleotide metabolism - Synechocystis sp. PCC 6803 GT-I
KEGG pathway syt01232
Organism: Synechocystis sp. PCC 6803 GT-I (Prokaryotes > Bacteria > Cyanobacteriota > Synechocystis)
Derived from the reference map by orthology, which does not show that the pathway is active here.
Class: Pathway map

## Deoxyribonucleotide biosynthesis, ADP/GDP/CDP/UDP => dATP/dGTP/dCTP/dUTP (module M00053, complete in this genome)
(1) ADP => dADP. dADP + Thioredoxin disulfide + H2O <=> Thioredoxin + ADP (R02017, EC 1.17.4.1). Catalysed by ribonucleoside-diphosphate reductase alpha chain: nrdA (SYNGTI_1759); ribonucleoside-diphosphate reductase beta chain: slr0591 (SYNGTI_3145).
(2) dADP <=> dATP. ATP + dADP <=> ADP + dATP (R01137, EC 2.7.4.6). Catalysed by nucleoside-diphosphate kinase: ndkR (SYNGTI_2024).
(3) New starting compound: GDP => dGDP. dGDP + Thioredoxin disulfide + H2O <=> GDP + Thioredoxin (R02019, EC 1.17.4.1). Catalysed by ribonucleoside-diphosphate reductase alpha chain: nrdA; ribonucleoside-diphosphate reductase beta chain: slr0591.
(4) dGDP <=> dGTP. ATP + dGDP <=> ADP + dGTP (R01857, EC 2.7.4.6). Catalysed by nucleoside-diphosphate kinase: ndkR.
(5) New starting compound: CDP => dCDP. dCDP + Thioredoxin disulfide + H2O <=> Thioredoxin + CDP (R02024, EC 1.17.4.1). Catalysed by ribonucleoside-diphosphate reductase alpha chain: nrdA; ribonucleoside-diphosphate reductase beta chain: slr0591.
(6) dCDP <=> dCTP. ATP + dCDP <=> ADP + dCTP (R02326, EC 2.7.4.6). Catalysed by nucleoside-diphosphate kinase: ndkR.
(7) New starting compound: UDP <=> dUDP. dUDP + Thioredoxin disulfide + H2O <=> Thioredoxin + UDP (R02018, EC 1.17.4.1). Catalysed by ribonucleoside-diphosphate reductase alpha chain: nrdA; ribonucleoside-diphosphate reductase beta chain: slr0591.
(8) dUDP <=> dUTP. ATP + dUDP <=> ADP + dUTP (R02331, EC 2.7.4.6). Catalysed by nucleoside-diphosphate kinase: ndkR.

## Guanine ribonucleotide biosynthesis, IMP => GDP,GTP (module M00050, complete in this genome)
(1) IMP => Xanthosine 5'-phosphate. IMP + NAD+ + H2O <=> Xanthosine 5'-phosphate + NADH + H+ (R01130, EC 1.1.1.205). Catalysed by IMP dehydrogenase: guaB (SYNGTI_1336).
(2) Xanthosine 5'-phosphate => GMP. ATP + Xanthosine 5'-phosphate + Ammonia <=> AMP + Diphosphate + GMP (R01230, EC 6.3.5.2). Catalysed by GMP synthase (glutamine-hydrolysing): guaA (SYNGTI_2244). Alternatively: ATP + Xanthosine 5'-phosphate + L-Glutamine + H2O <=> AMP + Diphosphate + GMP + L-Glutamate (R01231, EC 6.3.5.2). Catalysed by GMP synthase (glutamine-hydrolysing): guaA.
(3) GMP <=> GDP. ATP + GMP <=> ADP + GDP (R00332, EC 2.7.4.8). Catalysed by guanylate kinase: gmk (SYNGTI_0072).
(4) GDP <=> GTP. ATP + GDP <=> ADP + GTP (R00330, EC 2.7.4.6). Catalysed by nucleoside-diphosphate kinase: ndkR.

## Pyrimidine ribonucleotide biosynthesis, UMP => UDP/UTP,CDP/CTP (module M00052, complete in this genome)
(1) UMP <=> UDP. ATP + UMP <=> ADP + UDP (R00158, EC 2.7.4.22). Catalysed by uridylate kinase: pyrH (SYNGTI_1986).
(2) UDP <=> UTP. ATP + UDP <=> ADP + UTP (R00156, EC 2.7.4.6). Catalysed by nucleoside-diphosphate kinase: ndkR.
(3) UTP => CTP. ATP + UTP + Ammonia <=> ADP + Orthophosphate + CTP (R00571, EC 6.3.4.2). Catalysed by CTP synthase: pyrG (SYNGTI_1724). Alternatively: ATP + UTP + L-Glutamine + H2O <=> ADP + Orthophosphate + CTP + L-Glutamate (R00573, EC 6.3.4.2). Catalysed by CTP synthase: pyrG.
(4) CTP <=> CDP. ATP + CDP <=> ADP + CTP (R00570, EC 2.7.4.6). Catalysed by nucleoside-diphosphate kinase: ndkR.

## Adenine ribonucleotide biosynthesis, IMP => ADP,ATP (module M00049, complete in this genome)
(1) IMP => N6-(1,2-Dicarboxyethyl)-AMP. GTP + IMP + L-Aspartate <=> GDP + Orthophosphate + N6-(1,2-Dicarboxyethyl)-AMP (R01135, EC 6.3.4.4). Catalysed by adenylosuccinate synthase: purA (SYNGTI_0744).
(2) N6-(1,2-Dicarboxyethyl)-AMP => AMP. N6-(1,2-Dicarboxyethyl)-AMP <=> Fumarate + AMP (R01083, EC 4.3.2.2). Catalysed by adenylosuccinate lyase: purB (SYNGTI_1909).
(3) AMP <=> ADP. ATP + AMP <=> 2 ADP (R00127, EC 2.7.4.3). Catalysed by adenylate kinase: adk (SYNGTI_0065), adk (SYNGTI_0756).
(4) ADP <=> ATP. ATP + NDP <=> ADP + Nucleoside triphosphate (R00331, EC 2.7.4.6). Catalysed by nucleoside-diphosphate kinase: ndkR.

## Pyrimidine deoxyribonucleotide biosynthesis, UDP => dTTP (module M00938, partly present)
(1) UDP <=> dUDP. Reaction R02018 (nrdA, slr0591), as in step 7 of module M00053.
(2) dUDP <=> dUTP. Reaction R02331 (ndkR), as in step 8 of module M00053.
(3) dUTP => dUMP. Reaction R02100. No gene is listed for this step.
(4) dUMP => dTMP. 5,10-Methylenetetrahydrofolate + dUMP + NADPH + H+ <=> Tetrahydrofolate + dTMP + NADP+ (R06613, EC 2.1.1.148). Catalysed by thymidylate synthase (FAD): dgt (SYNGTI_0498).
(5) dTMP => dTDP. ATP + dTMP <=> ADP + dTDP (R02094, EC 2.7.4.9). Catalysed by dTMP kinase: slr0379 (SYNGTI_2134).
(6) dTDP <=> dTTP. ATP + dTDP <=> ADP + dTTP (R02093, EC 2.7.4.6). Catalysed by nucleoside-diphosphate kinase: ndkR.

## Adenine ribonucleotide degradation, AMP => Urate (module M00958, partly present)
(1) AMP => IMP. Reaction R00181. No gene is listed for this step.
(2) IMP => Inosine. IMP + H2O <=> Inosine + Orthophosphate (R01126, EC 3.1.3.5). Catalysed by 5'/3'-nucleotidase: surE (SYNGTI_0906), surE (SYNGTI_3121); 5'-nucleotidase / UDP-sugar diphosphatase: slr0306 (SYNGTI_2709).
(3) From the substrate of step 1: AMP => Adenosine. AMP + H2O <=> Adenosine + Orthophosphate (R00183, EC 3.1.3.5). Catalysed by 5'/3'-nucleotidase: surE; 5'-nucleotidase / UDP-sugar diphosphatase: slr0306.
(4) Adenosine => Inosine. Adenosine + H2O <=> Inosine + Ammonia (R01560, EC 3.5.4.4). Catalysed by purine-nucleoside/S-methyl-5'-thioadenosine phosphorylase / adenosine deaminase: slr1573 (SYNGTI_3009).
(5) Inosine <=> Hypoxanthine. Inosine + Orthophosphate <=> Hypoxanthine + alpha-D-Ribose 1-phosphate (R01863, EC 2.4.2.1). Catalysed by purine-nucleoside/S-methyl-5'-thioadenosine phosphorylase / adenosine deaminase: slr1573.
(6) Hypoxanthine => Xanthine. Reaction R01768 or R01769. No gene is listed for this step.
(7) Xanthine => Urate. Reaction R02103 or R02107. No gene is listed for this step.

## Guanine ribonucleotide degradation, GMP => Urate (module M00959, partly present)
(1) GMP => Guanosine. GMP + H2O <=> Guanosine + Orthophosphate (R01227, EC 3.1.3.5). Catalysed by 5'/3'-nucleotidase: surE; 5'-nucleotidase / UDP-sugar diphosphatase: slr0306.
(2) Guanosine <=> Guanine. Guanosine + Orthophosphate <=> Guanine + alpha-D-Ribose 1-phosphate (R02147, EC 2.4.2.1). Catalysed by purine-nucleoside/S-methyl-5'-thioadenosine phosphorylase / adenosine deaminase: slr1573.
(3) Guanine => Xanthine. Guanine + H2O <=> Xanthine + Ammonia (R01676, EC 3.5.4.3). Catalysed by guanine deaminase: sll0051 (SYNGTI_2336).
(4) Xanthine => Urate. Reaction R02103 or R02107. No gene is listed for this step.

## Further reactions
- Adenine <=> AMP. AMP + Diphosphate <=> Adenine + 5-Phospho-alpha-D-ribose 1-diphosphate (R00190, EC 2.4.2.7). Catalysed by adenine phosphoribosyltransferase: apt (SYNGTI_1425).
- dGTP => Deoxyguanosine. dGTP + H2O <=> Deoxyguanosine + Triphosphate (R01856, EC 3.1.5.1). Catalysed by dGTPase: dgt (SYNGTI_2409).
- dGMP => Deoxyguanosine. dGMP + H2O <=> Deoxyguanosine + Orthophosphate (R01968, EC 3.1.3.5). Catalysed by 5'/3'-nucleotidase: surE; 5'-nucleotidase / UDP-sugar diphosphatase: slr0306.
- dGMP <=> dGDP. ATP + dGMP <=> ADP + dGDP (R02090, EC 2.7.4.8). Catalysed by guanylate kinase: gmk.
- Cytosine => Uracil. Cytosine + H2O <=> Uracil + Ammonia (R00974, EC 3.5.4.1). Catalysed by cytosine/creatinine deaminase: codA (SYNGTI_0953).
- Uracil => UMP. UMP + Diphosphate <=> Uracil + 5-Phospho-alpha-D-ribose 1-diphosphate (R00966, EC 2.4.2.9). Catalysed by uracil phosphoribosyltransferase: upp (SYNGTI_0192); pyrimidine operon attenuation protein / uracil phosphoribosyltransferase: pyrR (SYNGTI_2441).
- UMP => Uridine. UMP + H2O <=> Uridine + Orthophosphate (R00963, EC 3.1.3.5). Catalysed by 5'/3'-nucleotidase: surE; 5'-nucleotidase / UDP-sugar diphosphatase: slr0306.
- CMP => Cytidine. CMP + H2O <=> Cytidine + Orthophosphate (R00511, EC 3.1.3.5). Catalysed by 5'/3'-nucleotidase: surE; 5'-nucleotidase / UDP-sugar diphosphatase: slr0306.
- CMP <=> CDP. ATP + CMP <=> ADP + CDP (R00512, EC 2.7.4.25). Catalysed by pantoate ligase / CMP/dCMP kinase: panC_kcy (SYNGTI_1590).
- dUMP => dUDP. ATP + dUMP <=> ADP + dUDP (R02098, EC 2.7.4.9). Catalysed by dTMP kinase: slr0379.
- dUMP => Deoxyuridine. dUMP + H2O <=> Deoxyuridine + Orthophosphate (R02102, EC 3.1.3.5). Catalysed by 5'/3'-nucleotidase: surE; 5'-nucleotidase / UDP-sugar diphosphatase: slr0306.
- dCMP => Deoxycytidine. dCMP + H2O <=> Deoxycytidine + Orthophosphate (R01664, EC 3.1.3.5). Catalysed by 5'/3'-nucleotidase: surE; 5'-nucleotidase / UDP-sugar diphosphatase: slr0306.
- dCMP <=> dCDP. ATP + dCMP <=> ADP + dCDP (R01665, EC 2.7.4.25). Catalysed by pantoate ligase / CMP/dCMP kinase: panC_kcy.
- dCTP => dUTP. dCTP + H2O <=> dUTP + Ammonia (R02325, EC 3.5.4.13). Catalysed by dCTP deaminase: sll1258 (SYNGTI_1574).
- dTMP => Thymidine. dTMP + H2O <=> Thymidine + Orthophosphate (R01569, EC 3.1.3.5). Catalysed by 5'/3'-nucleotidase: surE; 5'-nucleotidase / UDP-sugar diphosphatase: slr0306.
- dTTP => dTMP. dTTP + H2O <=> dTMP + Diphosphate (R11323, EC 3.6.1.-). Catalysed by nucleoside triphosphate pyrophosphatase: maf (SYNGTI_1851).
- Adenosine <=> Adenine. Adenosine + Orthophosphate <=> Adenine + alpha-D-Ribose 1-phosphate (R01561, EC 2.4.2.1). Catalysed by purine-nucleoside/S-methyl-5'-thioadenosine phosphorylase / adenosine deaminase: slr1573.
- Xanthosine 5'-phosphate => Xanthosine. Xanthosine 5'-phosphate + H2O <=> Xanthosine + Orthophosphate (R02719, EC 3.1.3.5). Catalysed by 5'/3'-nucleotidase: surE; 5'-nucleotidase / UDP-sugar diphosphatase: slr0306.
- UTP => UMP. UTP + H2O <=> UMP + Diphosphate (R00662, EC 3.6.1.-). Catalysed by nucleoside triphosphate pyrophosphatase: maf.
- CTP => CMP. CTP + H2O <=> CMP + Diphosphate (R00515, EC 3.6.1.-). Catalysed by nucleoside triphosphate pyrophosphatase: maf.
- XTP => Xanthosine 5'-phosphate. XTP + H2O <=> Xanthosine 5'-phosphate + Diphosphate (R02720, EC 3.6.1.66). Catalysed by XTP/dITP diphosphohydrolase: slr0402 (SYNGTI_1960).
- dIDP <=> dITP. ATP + dIDP <=> ADP + dITP (R03530, EC 2.7.4.6). Catalysed by nucleoside-diphosphate kinase: ndkR.
- dITP => 2'-Deoxyinosine 5'-phosphate. dITP + H2O <=> 2'-Deoxyinosine 5'-phosphate + Diphosphate (R03531, EC 3.6.1.66). Catalysed by XTP/dITP diphosphohydrolase: slr0402.
- 2'-Deoxyinosine 5'-phosphate => Deoxyinosine. 2'-Deoxyinosine 5'-phosphate + H2O <=> Deoxyinosine + Orthophosphate (R12958, EC 3.1.3.5). Catalysed by 5'/3'-nucleotidase: surE; 5'-nucleotidase / UDP-sugar diphosphatase: slr0306.
- IDP <=> ITP. ATP + IDP <=> ADP + ITP (R00722, EC 2.7.4.6). Catalysed by nucleoside-diphosphate kinase: ndkR.
- dAMP <=> dADP. ATP + dAMP <=> ADP + dADP (R01547, EC 2.7.4.3). Catalysed by adenylate kinase: adk.
- dAMP => Deoxyadenosine. dAMP + H2O <=> Deoxyadenosine + Orthophosphate (R02088, EC 3.1.3.5). Catalysed by 5'/3'-nucleotidase: surE; 5'-nucleotidase / UDP-sugar diphosphatase: slr0306.

## Modules complete in this genome
- Adenine ribonucleotide biosynthesis, IMP => ADP,ATP (M00049)
- Guanine ribonucleotide biosynthesis, IMP => GDP,GTP (M00050)
- Pyrimidine ribonucleotide biosynthesis, UMP => UDP/UTP,CDP/CTP (M00052)
- Deoxyribonucleotide biosynthesis, ADP/GDP/CDP/UDP => dATP/dGTP/dCTP/dUTP (M00053)
